One subsystem of E. coli iJR904 (bioasp/meneco-pp), a genome-scale metabolic model of an organism or community that the file does not name: 34 reactions.
The model file names no subsystems; reactions are grouped by the subsystem or pathway that their identifiers have in BiGG, VMH, KEGG or MetaCyc, so a group may be only a fragment of its pathway.

reaction | equation | compartment | EC | gene rule | PMID
D-alanine-D-alanine dipeptidase | D-Alanyl-D-alanine + H2O → 2 ala-D | cytosol | 3.4.13.22 | - | -
Murein D,D-endopeptidase (murein3px4p) (periplasm) | H2O + Two disacharide linked murein units, tripeptide crosslinked tetrapeptide (A2pm->D-ala) (middle of chain) → Two linked disacharide tetrapeptide and tripeptide murein units (uncrosslinked, middle of chain) | periplasm | - | - | -
Murein D,D-endopeptidase (murein5px4p) (periplasm) | H2O + Two disacharide linked murein units, pentapeptide crosslinked tetrapeptide (A2pm->D-ala) (middle of chain) → Two linked disacharide pentapeptide and tetrapeptide murein units (uncrosslinked, middle of chain) | periplasm | - | - | -
Murein D,D-endopeptidase (murein4px4px4p) (periplasm) | H2O + Three disacharide linked murein units (tetrapeptide crosslinked tetrapeptide (A2pm->D-ala) & tetrapeptide corsslinked tetrapeptide (A2pm->D-ala)) (middle of chain) → Three disacharide linked murein units (tetrapeptide crosslinked tetrapeptide (A2pm->D-ala), one uncrosslinked tetrapaptide) (middle of chain) | periplasm | - | - | -
Murein lytic transglycosylase (murein4px4p4p) (periplasm) | Three disacharide linked murein units (tetrapeptide crosslinked tetrapeptide (A2pm->D-ala), one uncrosslinked tetrapaptide) (middle of chain) → N-Acetyl-D-glucosamine(anhydrous)N-Acetylmuramyl-tetrapeptide + Two disacharide linked murein units, tetrapeptide corsslinked tetrapeptide (A2pm->D-ala) (middle of chain) | periplasm | - | - | -
N-Acetyl-D-glucosamine(anhydrous)N-Acetylmuramyl-tetrapeptide amidase (periplasm) | N-Acetyl-D-glucosamine(anhydrous)N-Acetylmuramyl-tetrapeptide + H2O → L-alanine-D-glutamate-meso-2,6-diaminoheptanedioate-D-alanine + N-Acetyl-D-glucosamine(anhydrous)N-Acetylmuramic acid | periplasm | - | - | -
Tetrapeptide L,D-carboxypeptidase (periplasm) | L-alanine-D-glutamate-meso-2,6-diaminoheptanedioate-D-alanine + H2O → L-alanine-D-glutamate-meso-2,6-diaminoheptanedioate + ala-D | periplasm | - | - | -
Tripeptide (LalaDgluMdap) transport via ABC system (periplasm) | ATP C10H12N5O13P3 [cytosol] + H2O [cytosol] + L-alanine-D-glutamate-meso-2,6-diaminoheptanedioate [periplasm] → ADP C10H12N5O10P2 [cytosol] + H+ [cytosol] + L-alanine-D-glutamate-meso-2,6-diaminoheptanedioate [cytosol] + Phosphate [cytosol] | several | - | - | -
L-alanyl-gamma-D-glutamyl-meso-diaminopimelate hydrolase | L-alanine-D-glutamate-meso-2,6-diaminoheptanedioate + H2O → L-alanine-D-glutamate + Meso-2,6-Diaminoheptanedioate | cytosol | - | - | -
L-alanyl-gamma-glutamate epimerase | L-alanine-D-glutamate ⇌ L-alanine-L-glutamate | cytosol | 5.1.1.20 | - | -
L-alanyl-gamma-L-glutamate peptidase | L-alanine-L-glutamate + H2O → glu-L + ala-L | cytosol | 3.4.13.18 | - | -
UDP-N-acetylmuramate:L-alanyl-gamma-D-glutamyl-meso-diaminopimelate ligase | L-alanine-D-glutamate-meso-2,6-diaminoheptanedioate + ATP C10H12N5O13P3 + UDP-N-acetylmuramate → ADP C10H12N5O10P2 + H+ + UDP-N-acetylmuramoyl-L-alanyl-D-gamma-glutamyl-meso-2,6-diaminopimelate + Phosphate | cytosol | - | - | -
Tetrapeptide (LalaDgluMdapDala) transport via ABC system (periplasm) | ATP C10H12N5O13P3 [cytosol] + H2O [cytosol] + L-alanine-D-glutamate-meso-2,6-diaminoheptanedioate-D-alanine [periplasm] → ADP C10H12N5O10P2 [cytosol] + L-alanine-D-glutamate-meso-2,6-diaminoheptanedioate-D-alanine [cytosol] + H+ [cytosol] + Phosphate [cytosol] | several | - | - | -
UDP-N-acetylmuramate:L-alanyl-gamma-D-glutamyl-meso-diaminopimelate-D-alanine ligase | L-alanine-D-glutamate-meso-2,6-diaminoheptanedioate-D-alanine + ATP C10H12N5O13P3 + UDP-N-acetylmuramate → ADP C10H12N5O10P2 + H+ + Phosphate + UDP-N-acetylmuramoyl-L-alanyl-D-gamma-glutamyl-meso-2,6-diaminopimelate-D-alanine | cytosol | - | - | -
UDP-N-acetylmuramoyl-L-alanyl-D-gamma-glutamyl-meso-2,6-diaminopimelate-D-alanine L,D-carboxypeptidase | H2O + UDP-N-acetylmuramoyl-L-alanyl-D-gamma-glutamyl-meso-2,6-diaminopimelate-D-alanine → UDP-N-acetylmuramoyl-L-alanyl-D-gamma-glutamyl-meso-2,6-diaminopimelate + ala-D | cytosol | - | - | -
GlcNAc-anhMurNAc transport in via proton symport (periplasm) | N-Acetyl-D-glucosamine(anhydrous)N-Acetylmuramic acid [periplasm] + H+ [periplasm] → H+ [cytosol] + N-Acetyl-D-glucosamine(anhydrous)N-Acetylmuramic acid [cytosol] | several | - | - | -
N-Acetyl-D-glucosamine(anhydrous)N-Acetylmuramyl beta -1,4-N-acetylglucosaminidase | N-Acetyl-D-glucosamine(anhydrous)N-Acetylmuramic acid + H2O → N-Acetyl-D-glucosamine + 1,6-anhydrous-N-Acetylmuramate | cytosol | - | - | -
N-acetylglucosamine kinase | N-Acetyl-D-glucosamine + ATP C10H12N5O13P3 → ADP C10H12N5O10P2 + H+ + N-Acetyl-D-glucosamine 6-phosphate | cytosol | 2.7.1.59 | - | -
1,6-anhydrous-N-Acetylmuramate kinase | 1,6-anhydrous-N-Acetylmuramate + ATP C10H12N5O13P3 + H2O → ADP C10H12N5O10P2 + H+ + N-acetylmuramate 6-phosphate | cytosol | - | - | -
N-Acetyl-D-glucosamine(anhydrous)N-Acetylmuramyl-tetrapeptide L,D-carboxypeptidase (periplasmic) | N-Acetyl-D-glucosamine(anhydrous)N-Acetylmuramyl-tetrapeptide + H2O → N-Acetyl-D-glucosamine(anhydrous)N-Acetylmuramyl-tripeptide + ala-D | periplasm | - | - | -
N-Acetyl-D-glucosamine(anhydrous)N-Acetylmuramyl-tripeptide amidase (periplasm) | N-Acetyl-D-glucosamine(anhydrous)N-Acetylmuramyl-tripeptide + H2O → L-alanine-D-glutamate-meso-2,6-diaminoheptanedioate + N-Acetyl-D-glucosamine(anhydrous)N-Acetylmuramic acid | periplasm | - | - | -
GlcNAc-anhMurNAc tripeptide transport in via proton symport (periplasm) | N-Acetyl-D-glucosamine(anhydrous)N-Acetylmuramyl-tripeptide [periplasm] + H+ [periplasm] → N-Acetyl-D-glucosamine(anhydrous)N-Acetylmuramyl-tripeptide [cytosol] + H+ [cytosol] | several | - | - | -
N-Acetyl-D-glucosamine(anhydrous)N-Acetylmuramyl-tripeptide amidase | N-Acetyl-D-glucosamine(anhydrous)N-Acetylmuramyl-tripeptide + H2O → L-alanine-D-glutamate-meso-2,6-diaminoheptanedioate + N-Acetyl-D-glucosamine(anhydrous)N-Acetylmuramic acid | cytosol | - | - | -
N-Acetyl-D-glucosamine(anhydrous)N-Acetylmuramyl-tripeptide beta -1,4-N-acetylglucosaminidase | N-Acetyl-D-glucosamine(anhydrous)N-Acetylmuramyl-tripeptide + H2O → 1,6-anhydrous-N-Acetylmuramyl-tripeptide + N-Acetyl-D-glucosamine | cytosol | - | - | -
Anhydrous-N-Acetylmuramyl-tripeptide amidase | 1,6-anhydrous-N-Acetylmuramyl-tripeptide + H2O → L-alanine-D-glutamate-meso-2,6-diaminoheptanedioate + 1,6-anhydrous-N-Acetylmuramate | cytosol | - | - | -
GlcNAc-anhMurNAc tetrapeptide transport in via proton symport (periplasm) | N-Acetyl-D-glucosamine(anhydrous)N-Acetylmuramyl-tetrapeptide [periplasm] + H+ [periplasm] → H+ [cytosol] + N-Acetyl-D-glucosamine(anhydrous)N-Acetylmuramyl-tetrapeptide [cytosol] | several | - | - | -
N-Acetyl-D-glucosamine(anhydrous)N-Acetylmuramyl-tetrapeptide amidase | N-Acetyl-D-glucosamine(anhydrous)N-Acetylmuramyl-tetrapeptide + H2O → L-alanine-D-glutamate-meso-2,6-diaminoheptanedioate-D-alanine + N-Acetyl-D-glucosamine(anhydrous)N-Acetylmuramic acid | cytosol | - | - | -
N-Acetyl-D-glucosamine(anhydrous)N-Acetylmuramyl-tetrapeptide L,D-carboxypeptidase | N-Acetyl-D-glucosamine(anhydrous)N-Acetylmuramyl-tetrapeptide + H2O → N-Acetyl-D-glucosamine(anhydrous)N-Acetylmuramyl-tripeptide + ala-D | cytosol | - | - | -
N-Acetyl-D-glucosamine(anhydrous)N-Acetylmuramyl-tetrapeptide beta -1,4-N-acetylglucosaminidase | N-Acetyl-D-glucosamine(anhydrous)N-Acetylmuramyl-tetrapeptide + H2O → N-Acetyl-D-glucosamine + 1,6-anhydrous-N-Acetylmuramyl-tetrapeptide | cytosol | - | - | -
Anhydrous-N-Acetylmuramyl-tetrapeptide amidase | 1,6-anhydrous-N-Acetylmuramyl-tetrapeptide + H2O → L-alanine-D-glutamate-meso-2,6-diaminoheptanedioate-D-alanine + 1,6-anhydrous-N-Acetylmuramate | cytosol | - | - | -
Anhydrous-N-Acetylmuramyl-tetrapeptide L,D-carboxypeptidase | 1,6-anhydrous-N-Acetylmuramyl-tetrapeptide + H2O → 1,6-anhydrous-N-Acetylmuramyl-tripeptide + ala-D | cytosol | - | - | -
Murein L,D-endopeptidase (murein3px3p) (periplasm) | H2O + Two disacharide linked murein units, tripeptide crosslinked tripeptide (A2pm->A2pm) (middle of chain) → Two linked disacharide tripeptide murein units (uncrosslinked, middle of chain) | periplasm | - | - | -
Murein lytic transglycosylase (murein3p3p) (periplasm) | Two linked disacharide tripeptide murein units (uncrosslinked, middle of chain) → 2 N-Acetyl-D-glucosamine(anhydrous)N-Acetylmuramyl-tripeptide | periplasm | - | - | -
Murein lytic transglycosylase (murein4p4p) (periplasm) | Two linked disacharide tetrapeptide murein units (uncrosslinked, middle of chain) → 2 N-Acetyl-D-glucosamine(anhydrous)N-Acetylmuramyl-tetrapeptide | periplasm | - | - | -

Subsystem: Murein Recycling